# Cardiolipin Biosynthesis CL(14:0/i-14:0/17:0/i-24:0) (PW204709)

Organism: Homo sapiens
Category: Metabolic

## Description
Cardiolipin (CL) is an important component of the inner mitochondrial membrane where it constitutes about 20% of the total lipid composition. It is essential for the optimal function of numerous enzymes that are involved in mitochondrial energy metabolism (Wikipedia). Cardiolipin biosynthesis occurs mainly in the mitochondria, but there also exists an alternative synthesis route for CDP-diacylglycerol that takes place in the endoplasmic reticulum. This second route may supplement this pathway. All membrane-localized enzymes are coloured dark green in the image. First, dihydroxyacetone phosphate (or glycerone phosphate) from glycolysis is used by the cytosolic enzyme glycerol-3-phosphate dehydrogenase [NAD(+)] to synthesize sn-glycerol 3-phosphate. Second, the mitochondrial outer membrane enzyme glycerol-3-phosphate acyltransferase esterifies an acyl-group to the sn-1 position of sn-glycerol 3-phosphate to form 1-acyl-sn-glycerol 3-phosphate (lysophosphatidic acid or LPA). Third, the enzyme 1-acyl-sn-glycerol-3-phosphate acyltransferase converts LPA into phosphatidic acid (PA or 1,2-diacyl-sn-glycerol 3-phosphate) by esterifying an acyl-group to the sn-2 position of the glycerol backbone. PA is then transferred to the inner mitochondrial membrane to continue cardiolipin synthesis. Fourth, magnesium-dependent phosphatidate cytidylyltransferase catalyzes the conversion of PA into CDP-diacylglycerol. Fifth, CDP-diacylglycerol--glycerol-3-phosphate 3-phosphatidyltransferase synthesizes phosphatidylglycerophosphate (PGP). Sixth, phosphatidylglycerophosphatase and protein-tyrosine phosphatase dephosphorylates PGP to form phosphatidylglycerol (PG). Last, cardiolipin synthase catalyzes the synthesis of cardiolipin by transferring a phosphatidyl group from a second CDP-diacylglycerol to PG. It requires a divalent metal cation cofactor.

## References
PMID 16678169, PMID 21173190, PMID 22409430, PMID 16460752